One subsystem of EMBL GEMs Lactobacillus ruminis ATCC 27782, a genome-scale metabolic model of Lactobacillus ruminis ATCC 27782: 9 reactions and 12 genes.
The model file names no subsystems; reactions are grouped by the subsystem or pathway that their identifiers have in BiGG, VMH, KEGG or MetaCyc, so a group may be only a fragment of its pathway.

reaction | equation | compartment | EC | gene rule | PMID
1-(5-phosphoribosyl)-5-[(5-phosphoribosylamino)methylideneamino)imidazole-4-carboxamide isomerase | 1-(5-Phosphoribosyl)-5-[(5-phosphoribosylamino)methylideneamino]imidazole-4-carboxamide ⇌ 5-[(5-phospho-1-deoxyribulos-1-ylamino)methylideneamino]-1-(5-phosphoribosyl)imidazole-4-carboxamide | cytosol | 5.3.1.16 | hisA [WP_014073188_1] | -
Imidazole-glycerol-3-phosphate synthase | L-Glutamine + 5-[(5-phospho-1-deoxyribulos-1-ylamino)methylideneamino]-1-(5-phosphoribosyl)imidazole-4-carboxamide → 5-Amino-1-(5-Phospho-D-ribosyl)imidazole-4-carboxamide + D-erythro-1-(Imidazol-4-yl)glycerol 3-phosphate + L-Glutamate + H+ | cytosol | 4.1.3.- | hisF [WP_014073189_1] or (hisH [WP_014073187_1] and hisF [WP_014073189_1]) | -
Imidazoleglycerol-phosphate dehydratase | D-erythro-1-(Imidazol-4-yl)glycerol 3-phosphate → H2O + 3-(Imidazol-4-yl)-2-oxopropyl phosphate | cytosol | 4.2.1.19 | hisB [WP_014073186_1] | -
Histidinol-phosphate transaminase | L-Glutamate + 3-(Imidazol-4-yl)-2-oxopropyl phosphate → 2-Oxoglutarate + L-Histidinol phosphate | cytosol | 2.6.1.9 | hisC [WP_014073190_1] | -
Histidinol-phosphatase | H2O + L-Histidinol phosphate → L-Histidinol + Phosphate | cytosol | 3.1.3.15 | hisJ [WP_014073182_1] | -
Histidinol dehydrogenase | H2O + L-Histidinol + 2 NAD+ → 3 H+ + L-Histidine + 2 NADH | cytosol | 1.1.1.23 | hisD [WP_014073185_1] | -
Phosphoribosylpyrophosphate synthetase | ATP + Alpha-D-Ribose 5-phosphate ⇌ AMP + H+ + 5-Phospho-alpha-D-ribose 1-diphosphate | cytosol | 2.7.6.1 | LRC_RS02475 [WP_014073013_1] or LRC_RS08630 [WP_014074049_1] | -
ATP phosphoribosyltransferase | ATP + 5-Phospho-alpha-D-ribose 1-diphosphate → Diphosphate + 1-(5-Phosphoribosyl)-ATP | cytosol | 2.4.2.17 | hisG [WP_014073184_1] | -
Phosphoribosyl-ATP pyrophosphatase | H2O + 1-(5-Phosphoribosyl)-ATP → H+ + Diphosphate + 1-(5-Phosphoribosyl)-AMP | cytosol | 3.6.1.31 | hisI [WP_003692638_1] or hisE [WP_003692639_1] | -

Genes: hisG, hisD, hisJ, hisC, hisF, hisH, hisB, hisI, hisE, hisA, LRC_RS02475, LRC_RS08630

Subsystem: Histidine metabolism